One subsystem of 1163743.3 (emmamglass/PATHGENN), a genome-scale metabolic model of Helicobacter pylori HUP-B14: 9 reactions and 6 genes.
The model file names no subsystems; reactions are grouped by the subsystem or pathway that their identifiers have in BiGG, VMH, KEGG or MetaCyc, so a group may be only a fragment of its pathway.
The model names genes by KEGG entries, such as hcn:HPB14_02660. These are probably homologs, not this organism's own genes.

1. GTP 7,8-8,9-dihydrolase (diphosphate-forming), EC 3.5.4.25
   3 H2O + GTP => 2,5-Diamino-6-(5'-phosphoribosylamino)-4-pyrimidineone + PPi + Formate + 3 H+  (cytosol)
   Genes: hcn:HPB14_02660 or hcn:HPB14_02650

2. 2,5-Diamino-6-hydroxy-4-(5-phosphoribosylamino)-pyrimidine 2-aminohydrolase, EC 3.5.4.26
   H2O + H+ + 2,5-Diamino-6-(5'-phosphoribosylamino)-4-pyrimidineone => 5-Amino-6--5-phosphoribosylaminouracil + NH3  (cytosol)
   Genes: hcn:HPB14_07245

3. 5-Amino-6-(5-Phosphoribitylamino)Uracil:Nadp+ 1'-Oxidoreductase, EC 1.1.1.193
   5-Amino-6--5-phosphoribitylaminouracil + NADP <=> NADPH + H+ + 5-Amino-6--5-phosphoribosylaminouracil  (cytosol)
   Genes: hcn:HPB14_07245

4. 3,4-Dihydroxy-2-butanone 4-phosphate synthase, EC 4.1.99.12
   D-Ribulose5-phosphate => Formate + H+ + 3-4-dihydroxy-2-butanone4-phosphate  (cytosol)
   Genes: hcn:HPB14_02650

5. 5-amino-6-(D-ribitylamino)uracil butanedionetransferase, EC 2.5.1.78
   3-4-dihydroxy-2-butanone4-phosphate + 4--1-D-Ribitylamino-5-aminouracil => 2 H2O + Phosphate + H+ + 6-7-Dimethyl-8--1-D-ribityllumazine  (cytosol)
   Genes: hcn:HPB14_00010

6. 6,7-Dimethyl-8-(1-D-ribityl)lumazine:6,7-dimethyl-8-(1-D-ribityl), EC 2.5.1.9
   2 6-7-Dimethyl-8--1-D-ribityllumazine + H+ => Riboflavin + 4--1-D-Ribitylamino-5-aminouracil  (cytosol)
   Genes: hcn:HPB14_07670

7. ATP:riboflavin 5'-phosphotransferase, EC 2.7.1.26
   ATP + Riboflavin <=> ADP + FMN  (cytosol)
   Genes: hcn:HPB14_01745

8. ATP:FMN adenylyltransferase, EC 2.7.7.2
   ATP + FMN => PPi + FAD  (cytosol)
   Genes: hcn:HPB14_01745

9. 5-amino-6-(5-phosphoribitylamino)uracil phosphatase, EC 3.1.3.-, 3.1.3.104
   H2O + 5-Amino-6--5-phosphoribitylaminouracil => Phosphate + 4--1-D-Ribitylamino-5-aminouracil  (cytosol)

Subsystem: Riboflavin metabolism